One subsystem of Phyllobacterium_sp_MAG_01_testmultiplegenomes (TheMEMOLab/SalmonMicrobialGenomeAtlas_SMGA), a genome-scale metabolic model of an organism or community that the file does not name: 10 reactions and 26 genes.
The model file names no subsystems; reactions are grouped by the subsystem or pathway that their identifiers have in BiGG, VMH, KEGG or MetaCyc, so a group may be only a fragment of its pathway.

1. UDP glucose 4 epimerase, EC 5.1.3.2
   UDPglucose <-> UDPgalactose  (cytosol)
   Genes: Phyllobacterium_sp._MAG_01__testmultiplegenomes.RAST.CDS.507 or Phyllobacterium_sp._MAG_01__testmultiplegenomes.RAST.CDS.970 or Phyllobacterium_sp._MAG_01__testmultiplegenomes.RAST.CDS.3895 or Phyllobacterium_sp._MAG_01__testmultiplegenomes.RAST.CDS.3288 or Phyllobacterium_sp._MAG_01__testmultiplegenomes.RAST.CDS.3413 or Phyllobacterium_sp._MAG_01__testmultiplegenomes.RAST.CDS.4231 or Phyllobacterium_sp._MAG_01__testmultiplegenomes.RAST.CDS.947 or Phyllobacterium_sp._MAG_01__testmultiplegenomes.RAST.CDS.775 or Phyllobacterium_sp._MAG_01__testmultiplegenomes.RAST.CDS.2983 or Phyllobacterium_sp._MAG_01__testmultiplegenomes.RAST.CDS.969 or Phyllobacterium_sp._MAG_01__testmultiplegenomes.RAST.CDS.3085 or Phyllobacterium_sp._MAG_01__testmultiplegenomes.RAST.CDS.2985 or Phyllobacterium_sp._MAG_01__testmultiplegenomes.RAST.CDS.688

2. ATP 2 dehydro 3 deoxy galactonokinase, EC 2.7.1.178, 2.7.1.58
   ATP + 2-Dehydro-3-deoxy-D-galactonate -> ADP + H+ + 2-Dehydro-3-deoxy-D-galactonate 6-phosphate  (cytosol)
   Genes: Phyllobacterium_sp._MAG_01__testmultiplegenomes.RAST.CDS.1955 or Phyllobacterium_sp._MAG_01__testmultiplegenomes.RAST.CDS.2090

3. 2 dehydro 3 deoxy D galactonate 6 phosphate D glyceraldehyde 3 phosphate lyase pyruvate forming, EC 4.1.2.21, 4.1.2.55
   2-Dehydro-3-deoxy-D-galactonate 6-phosphate <-> Pyruvate + Glyceraldehyde 3-phosphate  (cytosol)
   Genes: Phyllobacterium_sp._MAG_01__testmultiplegenomes.RAST.CDS.1956 or Phyllobacterium_sp._MAG_01__testmultiplegenomes.RAST.CDS.2091

4. R03634, EC 3.2.1.22
   H2O + Stachyose -> D-Galactose + Raffinose  (cytosol)
   Genes: Phyllobacterium_sp._MAG_01__testmultiplegenomes.RAST.CDS.3270 or Phyllobacterium_sp._MAG_01__testmultiplegenomes.RAST.CDS.3275 or Phyllobacterium_sp._MAG_01__testmultiplegenomes.RAST.CDS.2346 or Phyllobacterium_sp._MAG_01__testmultiplegenomes.RAST.CDS.927

5. melibiose galactohydrolase, EC 3.2.1.22
   H2O + Melibiose <-> D-Glucose + D-Galactose  (cytosol)
   Genes: Phyllobacterium_sp._MAG_01__testmultiplegenomes.RAST.CDS.3270 or Phyllobacterium_sp._MAG_01__testmultiplegenomes.RAST.CDS.3275 or Phyllobacterium_sp._MAG_01__testmultiplegenomes.RAST.CDS.2346 or Phyllobacterium_sp._MAG_01__testmultiplegenomes.RAST.CDS.927

6. Raffinose galactohydrolase, EC 3.2.1.22
   H2O + Raffinose -> D-Galactose + Sucrose  (cytosol)
   Genes: Phyllobacterium_sp._MAG_01__testmultiplegenomes.RAST.CDS.927 or Phyllobacterium_sp._MAG_01__testmultiplegenomes.RAST.CDS.3275 or Phyllobacterium_sp._MAG_01__testmultiplegenomes.RAST.CDS.3270 or Phyllobacterium_sp._MAG_01__testmultiplegenomes.RAST.CDS.2346

7. N acetyl D galactosamine 6 phosphate amidohydrolase, EC 3.5.1.25
   H2O + N Acetyl D galactosamine 6 phosphate C8H16NO9P <-> Acetate + D Galactosamine 6 phosphate C6H14NO8P  (cytosol)
   Genes: Phyllobacterium_sp._MAG_01__testmultiplegenomes.RAST.CDS.1912

8. R05549, EC 3.2.1.22
   H2O + Mannotriose (beta-1,4) -> Melibiose + D-Galactose  (cytosol)
   Genes: Phyllobacterium_sp._MAG_01__testmultiplegenomes.RAST.CDS.3275 or Phyllobacterium_sp._MAG_01__testmultiplegenomes.RAST.CDS.3270 or Phyllobacterium_sp._MAG_01__testmultiplegenomes.RAST.CDS.2346 or Phyllobacterium_sp._MAG_01__testmultiplegenomes.RAST.CDS.927

9. Protein Npai phosphohistidine sugar Npai phosphotransferase, EC 2.7.1.69
   Galactitol + nprsphis <-> Galactitol 1-phosphate + phis  (cytosol)
   Genes: Phyllobacterium_sp._MAG_01__testmultiplegenomes.RAST.CDS.1360 or Phyllobacterium_sp._MAG_01__testmultiplegenomes.RAST.CDS.1361 or Phyllobacterium_sp._MAG_01__testmultiplegenomes.RAST.CDS.1362

10. Galactitol 1 phosphate NAD oxidoreductase, EC 1.1.1.-, 1.1.1.251
   NAD+ + Galactitol 1-phosphate <-> H+ + NADH + D-Tagatose 6-phosphate  (cytosol)
   Genes: Phyllobacterium_sp._MAG_01__testmultiplegenomes.RAST.CDS.1047

Genes: Phyllobacterium_sp._MAG_01__testmultiplegenomes.RAST.CDS.507, Phyllobacterium_sp._MAG_01__testmultiplegenomes.RAST.CDS.970, Phyllobacterium_sp._MAG_01__testmultiplegenomes.RAST.CDS.3895, Phyllobacterium_sp._MAG_01__testmultiplegenomes.RAST.CDS.3288, Phyllobacterium_sp._MAG_01__testmultiplegenomes.RAST.CDS.3413, Phyllobacterium_sp._MAG_01__testmultiplegenomes.RAST.CDS.4231, Phyllobacterium_sp._MAG_01__testmultiplegenomes.RAST.CDS.947, Phyllobacterium_sp._MAG_01__testmultiplegenomes.RAST.CDS.775, Phyllobacterium_sp._MAG_01__testmultiplegenomes.RAST.CDS.2983, Phyllobacterium_sp._MAG_01__testmultiplegenomes.RAST.CDS.969, Phyllobacterium_sp._MAG_01__testmultiplegenomes.RAST.CDS.3085, Phyllobacterium_sp._MAG_01__testmultiplegenomes.RAST.CDS.2985, Phyllobacterium_sp._MAG_01__testmultiplegenomes.RAST.CDS.688, Phyllobacterium_sp._MAG_01__testmultiplegenomes.RAST.CDS.1956, Phyllobacterium_sp._MAG_01__testmultiplegenomes.RAST.CDS.2091, Phyllobacterium_sp._MAG_01__testmultiplegenomes.RAST.CDS.3270, Phyllobacterium_sp._MAG_01__testmultiplegenomes.RAST.CDS.3275, Phyllobacterium_sp._MAG_01__testmultiplegenomes.RAST.CDS.2346, Phyllobacterium_sp._MAG_01__testmultiplegenomes.RAST.CDS.927, Phyllobacterium_sp._MAG_01__testmultiplegenomes.RAST.CDS.1955, Phyllobacterium_sp._MAG_01__testmultiplegenomes.RAST.CDS.2090, Phyllobacterium_sp._MAG_01__testmultiplegenomes.RAST.CDS.1912, Phyllobacterium_sp._MAG_01__testmultiplegenomes.RAST.CDS.1047, Phyllobacterium_sp._MAG_01__testmultiplegenomes.RAST.CDS.1360, Phyllobacterium_sp._MAG_01__testmultiplegenomes.RAST.CDS.1361, Phyllobacterium_sp._MAG_01__testmultiplegenomes.RAST.CDS.1362

Subsystem: Galactose metabolism